Metabolic pathways - Anaerocellum danielii (part 4 of 5)
KEGG pathway cdan01100
Organism: Anaerocellum danielii (Prokaryotes > Bacteria > other Bacillota > Anaerocellum)
Genes are placed on KEGG's reference pathway by orthology. The organism may not use every step.

## Further reactions
  Nitrogen <=> Ammonia. 16 ATP + Nitrogen + 8 Reduced ferredoxin + 8 H+ + 16 H2O <=> 16 Orthophosphate + 16 ADP + 8 Oxidized ferredoxin + 2 Ammonia + Hydrogen (R05185, EC 1.18.6.1). Catalysed by nitrogenase molybdenum-iron protein alpha chain: SOJ16_000478; nitrogenase iron protein NifH: nifH (SOJ16_000475).
  CO2 <=> CO. CO + H2O + 2 Oxidized ferredoxin <=> CO2 + 2 Reduced ferredoxin + 2 H+ (R07157, EC 1.2.7.4). Catalysed by anaerobic carbon-monoxide dehydrogenase iron sulfur subunit: SOJ16_000814, SOJ16_002493; anaerobic carbon-monoxide dehydrogenase catalytic subunit: cooS (SOJ16_002586).
  5,10-Methylenetetrahydrofolate <=> 5-Methyltetrahydrofolate. 5-Methyltetrahydrofolate + NAD+ <=> 5,10-Methylenetetrahydrofolate + NADH + H+ (R07168, EC 1.5.1.54). Catalysed by methionine synthase / methylenetetrahydrofolate reductase (NADH): SOJ16_000301.
  Fumarate <=> Succinate. Fumarate + Coenzyme M + Coenzyme B <=> Succinate + Coenzyme M 7-mercaptoheptanoylthreonine-phosphate heterodisulfide (R10660, EC 1.3.4.1). Catalysed by fumarate reductase (CoM/CoB) subunit A: SOJ16_002198.
  Adenosine <=> Inosine. Adenosine + H2O <=> Inosine + Ammonia (R01560, EC 3.5.4.4). Catalysed by purine-nucleoside/S-methyl-5'-thioadenosine phosphorylase / adenosine deaminase: pgeF.
  Inosine <=> Hypoxanthine. Inosine + Orthophosphate <=> Hypoxanthine + alpha-D-Ribose 1-phosphate (R01863, EC 2.4.2.1). Catalysed by purine-nucleoside phosphorylase: SOJ16_001772; purine-nucleoside/S-methyl-5'-thioadenosine phosphorylase / adenosine deaminase: pgeF.
  Thiamin monophosphate <=> Thiamine. Thiamin monophosphate + H2O <=> Thiamine + Orthophosphate (R02135, EC 3.1.3.1, 3.1.3.100). Catalysed by alkaline phosphatase: SOJ16_002745; ribosome biogenesis GTPase / thiamine phosphate phosphatase: rsgA (SOJ16_000998).
  Thiamine <=> Thiamin diphosphate. ATP + Thiamine <=> AMP + Thiamin diphosphate (R00619, EC 2.7.6.2). Catalysed by thiamine pyrophosphokinase: SOJ16_001805.
  7,8-Dihydroneopterin 3'-triphosphate <=> 6-Pyruvoyltetrahydropterin. 7,8-Dihydroneopterin 3'-triphosphate <=> 6-Pyruvoyltetrahydropterin + Triphosphate (R04286, EC 4.2.3.12). Catalysed by 6-pyruvoyltetrahydropterin/6-carboxytetrahydropterin synthase: queD.
  Ammonia <=> L-Glutamine. ATP + L-Glutamate + Ammonia <=> ADP + Orthophosphate + L-Glutamine (R00253, EC 6.3.1.2). Catalysed by glutamine synthetase: glnA (SOJ16_000625).
  (2R)-O-Phospho-3-sulfolactate <=> (2R)-3-Sulfolactate. (2R)-O-Phospho-3-sulfolactate + H2O <=> (2R)-3-Sulfolactate + Orthophosphate (R05789, EC 3.1.3.71). Catalysed by 2-phosphosulfolactate phosphatase: SOJ16_000281.
  D-Glyceraldehyde <=> D-Glycerate. D-Glyceraldehyde + H2O + Oxidized ferredoxin <=> D-Glycerate + H+ + Reduced ferredoxin (R08571, EC 1.2.7.5). Catalysed by aldehyde:ferredoxin oxidoreductase: SOJ16_000815.
  L-Ribulose 5-phosphate <=> D-Xylulose 5-phosphate (R05850, EC 5.1.3.4). Catalysed by L-ribulose-5-phosphate 4-epimerase: SOJ16_002341.
  D-Galacturonate <=> D-Tagaturonate (R01983, EC 5.3.1.12). Catalysed by glucuronate isomerase: uxaC.
  8-Amino-7-(carboxyamino)nonanoate <=> Dethiobiotin. 8-Amino-7-(carboxyamino)nonanoate + ATP <=> Dethiobiotin + ADP + Orthophosphate (R12934, EC 6.3.3.3). Catalysed by dethiobiotin synthetase: bioD.
  UDP-N-acetyl-alpha-D-glucosamine <=> UDP-N-acetyl-2-amino-2-deoxy-D-glucuronate. UDP-N-acetyl-alpha-D-glucosamine + 2 NAD+ + H2O <=> UDP-N-acetyl-2-amino-2-deoxy-D-glucuronate + 2 NADH + 2 H+ (R00421, EC 1.1.1.136). Catalysed by UDP-N-acetyl-D-glucosamine dehydrogenase: SOJ16_001195.
  UDP-N-acetyl-2-amino-2-deoxy-D-glucuronate <=> UDP-2-acetamido-2-deoxy-alpha-D-ribo-hex-3-uluronate. UDP-N-acetyl-2-amino-2-deoxy-D-glucuronate + NAD+ <=> UDP-2-acetamido-2-deoxy-alpha-D-ribo-hex-3-uluronate + NADH + H+ (R10140, EC 1.1.1.335). Catalysed by UDP-N-acetyl-2-amino-2-deoxyglucuronate dehydrogenase: SOJ16_001196, SOJ16_002463.
  Sulfate <=> Adenylyl sulfate. ATP + Sulfate <=> Diphosphate + Adenylyl sulfate (R00529, EC 2.7.7.4). Catalysed by sulfate adenylyltransferase subunit 1: SOJ16_001144; sulfate adenylyltransferase subunit 2: cysD (SOJ16_001143).
  Sulfite <=> Hydrogen sulfide. Hydrogen sulfide + 3 NADP+ + 3 H2O <=> Sulfite + 3 NADPH + 3 H+ (R00858, EC 1.8.1.2). Catalysed by anaerobic sulfite reductase subunit A: asrA (SOJ16_001146); anaerobic sulfite reductase subunit B: asrB (SOJ16_001147).
  Dihydrolipoylprotein <=> Lipoylprotein. Dihydrolipoylprotein + NAD+ <=> Lipoylprotein + NADH + H+ (R03815, EC 1.8.1.4). Catalysed by dihydrolipoyl dehydrogenase: SOJ16_000691.
  UDP-alpha-D-galactose <=> UDP-glucose. UDP-glucose <=> UDP-alpha-D-galactose (R00291, EC 5.1.3.2). Catalysed by UDP-glucose 4-epimerase: galE (SOJ16_000921).
  Adenylyl sulfate <=> Sulfite. AMP + Sulfite + FAD <=> Adenylyl sulfate + FADH2 (R08553, EC 1.8.99.2). Catalysed by adenylylsulfate reductase, subunit A: SOJ16_001141; adenylylsulfate reductase, subunit B: SOJ16_001142.
  1-Acyl-sn-glycerol 3-phosphate <=> Phosphatidate. Phosphatidate + CoA <=> 1-Acyl-sn-glycerol 3-phosphate + Acyl-CoA (R02241, EC 2.3.1.51). Catalysed by 1-acyl-sn-glycerol-3-phosphate acyltransferase: SOJ16_001283.
  dTDP-4-oxo-6-deoxy-D-glucose <=> dTDP-4-dehydro-beta-L-rhamnose (R06514, EC 5.1.3.13). Catalysed by dTDP-4-dehydrorhamnose 3,5-epimerase: rfbC (SOJ16_001628).
  (S)-1-Pyrroline-5-carboxylate <=> L-Proline. L-Proline + NAD+ <=> (S)-1-Pyrroline-5-carboxylate + NADH + H+ (R01248, EC 1.5.1.2). Catalysed by pyrroline-5-carboxylate reductase: proC.
  Pectin <=> Pectate. Pectin + n H2O <=> n Methanol + Pectate (R02362, EC 3.1.1.11). Catalysed by pectinesterase: SOJ16_002519.
  Digalacturonate <=> D-Galacturonate. Digalacturonate + H2O <=> 2 D-Galacturonate (R07413, EC 3.2.1.67). Catalysed by galacturan 1,4-alpha-galacturonidase: SOJ16_002123.
  Phosphatidate <=> CDP-diacylglycerol. CTP + Phosphatidate <=> Diphosphate + CDP-diacylglycerol (R01799, EC 2.7.7.41). Catalysed by phosphatidate cytidylyltransferase: SOJ16_001811.
  L-Arogenate <=> L-Phenylalanine. L-Arogenate <=> L-Phenylalanine + H2O + CO2 (R00691, EC 4.2.1.51). Catalysed by prephenate dehydratase: pheA.
  Starch <=> D-Glucose 1-phosphate. Starch + Orthophosphate <=> Amylose + D-Glucose 1-phosphate (R02111, EC 2.4.1.1). Catalysed by glycogen phosphorylase: glgP (SOJ16_002558); pullulanase: pulA (SOJ16_000387), pulA (SOJ16_000588).
  UDP-N-acetyl-alpha-D-glucosamine <=> UDP-N-acetyl-D-mannosamine (R00420, EC 5.1.3.14). Catalysed by UDP-N-acetylglucosamine 2-epimerase (non-hydrolysing): wecB (SOJ16_001944).
  D-Ribose 5-phosphate <=> 5-Phospho-alpha-D-ribose 1-diphosphate. ATP + D-Ribose 5-phosphate <=> AMP + 5-Phospho-alpha-D-ribose 1-diphosphate (R01049, EC 2.7.6.1). Catalysed by ribose-phosphate pyrophosphokinase: SOJ16_000618.
  D-Ribose 5-phosphate + D-Glyceraldehyde 3-phosphate + L-Glutamine <=> Pyridoxal phosphate. D-Ribose 5-phosphate + D-Glyceraldehyde 3-phosphate + L-Glutamine <=> Pyridoxal phosphate + L-Glutamate + 3 H2O + Orthophosphate (R10089, EC 4.3.3.6). Catalysed by pyridoxal 5'-phosphate synthase pdxS subunit: pdxS (SOJ16_001902); pyridoxal 5'-phosphate synthase pdxT subunit: pdxT (SOJ16_001901).
  2-Oxoadipate <=> Glutaryl-CoA. 2-Oxoadipate + CoA + NAD+ <=> Glutaryl-CoA + CO2 + NADH + H+ (R01933, EC 1.2.1.-). Catalysed by dihydrolipoyl dehydrogenase: SOJ16_000691.
  Malonyl-[acyl-carrier protein] + Hexadecanoyl-[acp] <=> 3-Oxostearoyl-[acp]. Hexadecanoyl-[acp] + Malonyl-[acyl-carrier protein] <=> 3-Oxostearoyl-[acp] + Acyl-carrier protein + CO2 (R07762, EC 2.3.1.179). Catalysed by 3-oxoacyl-[acyl-carrier-protein] synthase II: fabF.
  3-Oxostearoyl-[acp] <=> (3R)-3-Hydroxyoctadecanoyl-[acyl-carrier protein]. 3-Oxostearoyl-[acp] + NADPH + H+ <=> (3R)-3-Hydroxyoctadecanoyl-[acyl-carrier protein] + NADP+ (R07763, EC 1.1.1.100). Catalysed by 3-oxoacyl-[acyl-carrier protein] reductase: fabG.
  (3R)-3-Hydroxyoctadecanoyl-[acyl-carrier protein] <=> (2E)-Octadecenoyl-[acp]. (3R)-3-Hydroxyoctadecanoyl-[acyl-carrier protein] <=> (2E)-Octadecenoyl-[acp] + H2O (R07764, EC 2.3.1.-, 4.2.1.-). Catalysed by 3-hydroxyacyl-[acyl-carrier-protein] dehydratase: fabZ.
  CoA <=> Acyl-carrier protein. CoA + Apo-[acyl-carrier protein] <=> Adenosine 3',5'-bisphosphate + Acyl-carrier protein (R01625, EC 2.7.8.7). Catalysed by holo-[acyl-carrier protein] synthase: acpS (SOJ16_001900).
  Pantetheine 4'-phosphate <=> Dephospho-CoA. Dephospho-CoA + H2O <=> Pantetheine 4'-phosphate + AMP (R03036, EC 3.6.1.9). Catalysed by nucleoside triphosphate diphosphatase: mazG (SOJ16_000629).
  Propanoyl-CoA <=> Propanoyl phosphate. Propanoyl-CoA + Orthophosphate <=> Propanoyl phosphate + CoA (R00921, EC 2.3.1.8). Catalysed by phosphate acetyltransferase: pta.
  Fumarate <=> L-Aspartate. L-Aspartate <=> Fumarate + Ammonia (R00490, EC 4.3.1.1). Catalysed by aspartate ammonia-lyase: SOJ16_000437.
  L-Glutamate <=> L-Glutamine. L-Glutamine + H2O <=> L-Glutamate + Ammonia (R00256, EC 3.5.1.2, 6.3.5.5). Catalysed by carbamoyl-phosphate synthase large subunit: carB; carbamoyl-phosphate synthase small subunit: carA; phosphoribosylformylglycinamidine synthase subunit PurQ / glutaminase: purQ.
  L-Glutamate <=> D-Glutamate (R00260, EC 5.1.1.3). Catalysed by glutamate racemase: murI (SOJ16_002138).
  2-Oxoglutarate <=> L-Glutamate. 2 L-Glutamate + NADP+ <=> L-Glutamine + 2-Oxoglutarate + NADPH + H+ (R00114, EC 1.4.1.13). Catalysed by glutamate synthase (NADPH) small chain: gltA.
  (4R)-4-Hydroxy-2-oxoglutarate <=> L-erythro-4-Hydroxyglutamate. L-erythro-4-Hydroxyglutamate + 2-Oxoglutarate <=> (4R)-4-Hydroxy-2-oxoglutarate + L-Glutamate (R05052, EC 2.6.1.1). Catalysed by aspartate aminotransferase: SOJ16_001076.
  Glycine <=> L-2-Amino-3-oxobutanoic acid. Acetyl-CoA + Glycine <=> CoA + L-2-Amino-3-oxobutanoic acid (R00371, EC 2.3.1.29). Catalysed by glycine C-acetyltransferase: SOJ16_002326.
  Ammonia <=> Hydroxylamine. Ammonia + NAD+ + H2O <=> Hydroxylamine + NADH + H+ (R00143, EC 1.7.99.1). Catalysed by hydroxylamine reductase: hcp (SOJ16_001122).
  Pyruvate <=> (S)-Lactate. (S)-Lactate + NAD+ <=> Pyruvate + NADH + H+ (R00703, EC 1.1.1.27). Catalysed by L-lactate dehydrogenase: SOJ16_001911.
  L-Cysteate <=> 3-Sulfopyruvate. L-Cysteate + 2-Oxoglutarate <=> 3-Sulfopyruvate + L-Glutamate (R02433, EC 2.6.1.1). Catalysed by aspartate aminotransferase: SOJ16_001076.
  D-Alanine <=> D-Alanyl-D-alanine. ATP + 2 D-Alanine <=> ADP + Orthophosphate + D-Alanyl-D-alanine (R01150, EC 6.3.2.4). Catalysed by D-alanine-D-alanine ligase: SOJ16_002139.
  3-Sulfinylpyruvate <=> 3-Sulfino-L-alanine. 3-Sulfino-L-alanine + 2-Oxoglutarate <=> 3-Sulfinylpyruvate + L-Glutamate (R02619, EC 2.6.1.1). Catalysed by aspartate aminotransferase: SOJ16_001076.
  L-Cysteine + [Enzyme]-cysteine <=> [Enzyme]-S-sulfanylcysteine. [Enzyme]-cysteine + L-Cysteine <=> [Enzyme]-S-sulfanylcysteine + L-Alanine (R07460, EC 2.8.1.7). Catalysed by cysteine desulfurase: SOJ16_001523, nifS (SOJ16_001697).
  Mercaptopyruvate <=> L-Cysteine. L-Cysteine + 2-Oxoglutarate <=> Mercaptopyruvate + Glutamate (R00896, EC 2.6.1.1). Catalysed by aspartate aminotransferase: SOJ16_001076.
  Phosphoenolpyruvate <=> Pyruvate. Nucleoside triphosphate + Pyruvate <=> NDP + Phosphoenolpyruvate (R02320, EC 2.7.1.40). Catalysed by pyruvate kinase: pyk.
  Oxaloacetate <=> L-Aspartate. L-Aspartate + H2O + Oxygen <=> Oxaloacetate + Ammonia + Hydrogen peroxide (R00357, EC 1.4.3.16). Catalysed by L-aspartate oxidase: nadB.
  Oxaloacetate <=> Pyruvate. Oxaloacetate + 2 Sodium cation <=> Pyruvate + CO2 + 2 Sodium cation (R12212, EC 7.2.4.2). Catalysed by oxaloacetate decarboxylase (Na+ extruding) subunit alpha: SOJ16_001276, SOJ16_002434.
  Glyoxylate <=> Glycolate. Glycolate + NAD+ <=> Glyoxylate + NADH + H+ (R00717, EC 1.1.1.26). Catalysed by glyoxylate reductase: gyaR.
  2-Oxoglutarate <=> Succinyl-CoA. 2-Oxoglutarate + CoA + NAD+ <=> Succinyl-CoA + CO2 + NADH + H+ (R08549, EC 1.2.1.105). Catalysed by dihydrolipoyl dehydrogenase: SOJ16_000691.
  D-Glutamate <=> D-Glutamine. D-Glutamine + H2O <=> D-Glutamate + Ammonia (R01579, EC 3.5.1.2). Catalysed by phosphoribosylformylglycinamidine synthase subunit PurQ / glutaminase: purQ.
  5'-Methylthioadenosine <=> 5'-S-Methyl-5'-thioinosine. 5'-Methylthioadenosine + H2O <=> 5'-S-Methyl-5'-thioinosine + Ammonia (R09660, EC 3.5.4.31). Catalysed by 5-methylthioadenosine/S-adenosylhomocysteine deaminase: SOJ16_000883.
  L-Phenylalanine <=> N-Acetyl-L-phenylalanine. Acetyl-CoA + L-Phenylalanine <=> CoA + N-Acetyl-L-phenylalanine (R00693, EC 2.3.1.53). Catalysed by L-phenylalanine/L-methionine N-acetyltransferase: SOJ16_002115.
  Mandelonitrile <=> Prunasin. Prunasin + H2O <=> Mandelonitrile + D-Glucose (R02558, EC 3.2.1.21). Catalysed by beta-glucosidase: SOJ16_000394.
  Prunasin <=> Amygdalin. Prunasin + D-Glucose <=> Amygdalin + H2O (R02985, EC 3.2.1.21). Catalysed by beta-glucosidase: SOJ16_000394.
  Quercetin <=> Isoquercitrin. Isoquercitrin + H2O <=> Quercetin + beta-D-Glucose (R13065, EC 3.2.1.21). Catalysed by beta-glucosidase: SOJ16_000394.
  Glycerone phosphate <=> Methylglyoxal. Glycerone phosphate <=> Methylglyoxal + Orthophosphate (R01016, EC 4.2.3.3). Catalysed by methylglyoxal synthase: mgsA (SOJ16_001266).
  D-Fructose 6-phosphate <=> D-Fructose 1,6-bisphosphate. Diphosphate + D-Fructose 6-phosphate <=> Orthophosphate + D-Fructose 1,6-bisphosphate (R00764, EC 2.7.1.90). Catalysed by ATP-dependent phosphofructokinase / diphosphate-dependent phosphofructokinase: SOJ16_001822.
  D-Ribulose 5-phosphate <=> D-Ribulose. ATP + D-Ribulose <=> ADP + D-Ribulose 5-phosphate (R01526, EC 2.7.1.16). Catalysed by L-ribulokinase: SOJ16_002343; ribulokinase: SOJ16_002180.
  GTP <=> GMP. GTP + H2O <=> GMP + Diphosphate (R00426, EC 3.6.1.9). Catalysed by nucleoside triphosphate diphosphatase: mazG.
  GTP <=> Guanosine 3'-diphosphate 5'-triphosphate. ATP + GTP <=> AMP + Guanosine 3'-diphosphate 5'-triphosphate (R00429, EC 2.7.6.5). Catalysed by GTP diphosphokinase / guanosine-3',5'-bis(diphosphate) 3'-diphosphatase: SOJ16_001949.
  Guanosine 3',5'-bis(diphosphate) <=> GDP. Guanosine 3',5'-bis(diphosphate) + H2O <=> GDP + Diphosphate (R00336, EC 3.1.7.2). Catalysed by GTP diphosphokinase / guanosine-3',5'-bis(diphosphate) 3'-diphosphatase: SOJ16_001949.
  GDP <=> GTP. GTP + Pyruvate <=> GDP + Phosphoenolpyruvate (R00430, EC 2.7.1.40). Catalysed by pyruvate kinase: pyk.
  Guanine <=> GMP. GMP + Diphosphate <=> Guanine + 5-Phospho-alpha-D-ribose 1-diphosphate (R01229, EC 2.4.2.8). Catalysed by hypoxanthine phosphoribosyltransferase: hpt (SOJ16_000623).
  Xanthine <=> Xanthosine 5'-phosphate. Xanthosine 5'-phosphate + Diphosphate <=> Xanthine + 5-Phospho-alpha-D-ribose 1-diphosphate (R02142, EC 2.4.2.8). Catalysed by hypoxanthine phosphoribosyltransferase: hpt.
  Xanthosine <=> Xanthine. Xanthosine + Orthophosphate <=> Xanthine + alpha-D-Ribose 1-phosphate (R02297, EC 2.4.2.1). Catalysed by purine-nucleoside phosphorylase: SOJ16_001772.
  dGTP <=> dGMP. dGTP + H2O <=> dGMP + Diphosphate (R01855, EC 3.6.1.-). Catalysed by XTP/dITP diphosphohydrolase: SOJ16_000832.
  dGTP <=> Deoxyguanosine. dGTP + H2O <=> Deoxyguanosine + Triphosphate (R01856, EC 3.1.5.1). Catalysed by dGTPase: SOJ16_000701.
  Deoxyguanosine <=> Guanine. Deoxyguanosine + Orthophosphate <=> Guanine + 2-Deoxy-D-ribose 1-phosphate (R01969, EC 2.4.2.1). Catalysed by purine-nucleoside phosphorylase: SOJ16_001772.
  GTP <=> dGTP. GTP + Formate <=> dGTP + CO2 + H2O (R11633, EC 1.1.98.6). Catalysed by ribonucleoside-triphosphate reductase (formate): SOJ16_000516.
  Folinic acid <=> 5,10-Methenyltetrahydrofolate. ATP + Folinic acid + H+ <=> ADP + Orthophosphate + 5,10-Methenyltetrahydrofolate (R02301, EC 6.3.3.2). Catalysed by 5-formyltetrahydrofolate cyclo-ligase: SOJ16_001216.
  Tetrahydrofolate <=> 10-Formyltetrahydrofolate. L-Methionyl-tRNA + 10-Formyltetrahydrofolate <=> Tetrahydrofolate + N-Formylmethionyl-tRNA (R03940, EC 2.1.2.9). Catalysed by methionyl-tRNA formyltransferase: fmt (SOJ16_000992).
  Tetrahydrofolate <=> 5,10-Methenyltetrahydrofolate. 5'-Phosphoribosylglycinamide + 5,10-Methenyltetrahydrofolate + H2O <=> 5'-Phosphoribosyl-N-formylglycinamide + Tetrahydrofolate (R04326, EC 2.1.2.2). Catalysed by phosphoribosylglycinamide formyltransferase 1: purN.
  L-Methionine <=> Methanethiol. O-Acetyl-L-homoserine + Methanethiol <=> L-Methionine + Acetate (R00651, EC 2.5.1.49). Catalysed by O-acetylhomoserine (thiol)-lyase: SOJ16_001072, SOJ16_001140.
  P1,P4-Bis(5'-adenosyl)tetraphosphate <=> ADP. P1,P4-Bis(5'-adenosyl)tetraphosphate + H2O <=> 2 ADP (R00125, EC 3.6.1.41). Catalysed by bis(5'-nucleosyl)-tetraphosphatase (symmetrical): yqeK (SOJ16_001208).
  Adenosine <=> Adenine. Adenosine + Orthophosphate <=> Adenine + alpha-D-Ribose 1-phosphate (R01561, EC 2.4.2.1). Catalysed by purine-nucleoside phosphorylase: SOJ16_001772; purine-nucleoside/S-methyl-5'-thioadenosine phosphorylase / adenosine deaminase: pgeF.
  AMP <=> Adenine. AMP + Diphosphate <=> Adenine + 5-Phospho-alpha-D-ribose 1-diphosphate (R00190, EC 2.4.2.7). Catalysed by adenine phosphoribosyltransferase: SOJ16_001950.
  ATP <=> AMP. ATP + H2O <=> AMP + Diphosphate (R00087, EC 3.6.1.9). Catalysed by nucleoside triphosphate diphosphatase: mazG.
  dATP <=> dADP. dATP + Pyruvate <=> dADP + Phosphoenolpyruvate (R01138, EC 2.7.1.40). Catalysed by pyruvate kinase: pyk.
  dADP <=> dAMP. ATP + dAMP <=> ADP + dADP (R01547, EC 2.7.4.3). Catalysed by adenylate kinase: SOJ16_001722.
  Deoxyadenosine <=> Adenine. Deoxyadenosine + Orthophosphate <=> Adenine + 2-Deoxy-D-ribose 1-phosphate (R02557, EC 2.4.2.1). Catalysed by purine-nucleoside phosphorylase: SOJ16_001772.
  ATP <=> dATP. ATP + Formate <=> dATP + CO2 + H2O (R11634, EC 1.1.98.6). Catalysed by ribonucleoside-triphosphate reductase (formate): SOJ16_000516.
  Sulfite <=> Hydrogen sulfide. Sulfite + 3 NADH + 3 H+ <=> Hydrogen sulfide + 3 NAD+ + 3 H2O (R10146). Catalysed by anaerobic sulfite reductase subunit A: asrA; anaerobic sulfite reductase subunit B: asrB.
  1-(5'-Phosphoribosyl)-5-amino-4-imidazolecarboxamide <=> 5-Amino-4-imidazolecarboxyamide. 1-(5'-Phosphoribosyl)-5-amino-4-imidazolecarboxamide + Diphosphate <=> 5-Amino-4-imidazolecarboxyamide + 5-Phospho-alpha-D-ribose 1-diphosphate (R04378, EC 2.4.2.7). Catalysed by adenine phosphoribosyltransferase: SOJ16_001950.
  Hypoxanthine <=> Deoxyinosine. Deoxyinosine + Orthophosphate <=> Hypoxanthine + 2-Deoxy-D-ribose 1-phosphate (R02748, EC 2.4.2.1). Catalysed by purine-nucleoside phosphorylase: SOJ16_001772.
  IMP <=> Hypoxanthine. IMP + Diphosphate <=> Hypoxanthine + 5-Phospho-alpha-D-ribose 1-diphosphate (R01132, EC 2.4.2.8). Catalysed by hypoxanthine phosphoribosyltransferase: hpt.
  Dimethylallyl diphosphate <=> tRNA containing 6-isopentenyladenosine. Dimethylallyl diphosphate + tRNA adenine <=> Diphosphate + tRNA containing 6-isopentenyladenosine (R01122, EC 2.5.1.75). Catalysed by tRNA dimethylallyltransferase: miaA (SOJ16_001465).
  3-Methyl-2-oxobutanoic acid <=> [Dihydrolipoyllysine-residue (2-methylpropanoyl)transferase] S-(2-methylpropanoyl)dihydrolipoyllysine. 3-Methyl-2-oxobutanoic acid + Enzyme N6-(lipoyl)lysine <=> [Dihydrolipoyllysine-residue (2-methylpropanoyl)transferase] S-(2-methylpropanoyl)dihydrolipoyllysine + CO2 (R01701, EC 1.2.4.4). Catalysed by 2-oxoisovalerate dehydrogenase E1 component: SOJ16_000693.
  2-Oxobutanoate <=> Propanoyl-CoA. 2 Oxidized ferredoxin + 2-Oxobutanoate + CoA <=> 2 Reduced ferredoxin + Propanoyl-CoA + CO2 + 2 H+ (R01199, EC 1.2.7.1). Catalysed by pyruvate ferredoxin oxidoreductase alpha subunit: porA, SOJ16_001691; pyruvate ferredoxin oxidoreductase beta subunit: SOJ16_000876; pyruvate ferredoxin oxidoreductase delta subunit: SOJ16_000874; pyruvate ferredoxin oxidoreductase gamma subunit: SOJ16_000873, SOJ16_001692.
  2-Oxobutanoate <=> 2-(alpha-Hydroxypropyl)thiamine diphosphate. 2-Oxobutanoate + Thiamin diphosphate <=> 2-(alpha-Hydroxypropyl)thiamine diphosphate + CO2 (R10996, EC 1.2.4.4). Catalysed by 2-oxoisovalerate dehydrogenase E1 component: SOJ16_000693.
  2-(alpha-Hydroxypropyl)thiamine diphosphate <=> Enzyme N6-(S-propyldihydrolipoyl)lysine. 2-(alpha-Hydroxypropyl)thiamine diphosphate + Enzyme N6-(lipoyl)lysine <=> Enzyme N6-(S-propyldihydrolipoyl)lysine + Thiamin diphosphate (R10997, EC 1.2.4.4). Catalysed by 2-oxoisovalerate dehydrogenase E1 component: SOJ16_000693.
  (S)-3-Methyl-2-oxopentanoic acid <=> [Dihydrolipoyllysine-residue (2-methylpropanoyl)transferase] S-(2-methylbutanoyl)dihydrolipoyllysine. (S)-3-Methyl-2-oxopentanoic acid + Enzyme N6-(lipoyl)lysine <=> [Dihydrolipoyllysine-residue (2-methylpropanoyl)transferase] S-(2-methylbutanoyl)dihydrolipoyllysine + CO2 (R04225, EC 1.2.4.4). Catalysed by 2-oxoisovalerate dehydrogenase E1 component: SOJ16_000693.
  alpha-D-Glucose <=> D-Fructose (R00878, EC 5.3.1.5). Catalysed by xylose isomerase: xylA (SOJ16_000578).
  D-Fructose <=> D-Fructose 6-phosphate. ATP + D-Fructose <=> ADP + D-Fructose 6-phosphate (R00760, EC 2.7.1.4). Catalysed by fructokinase: SOJ16_002235.
  D-Fructose 1-phosphate <=> Glycerone phosphate. D-Fructose 1-phosphate <=> Glycerone phosphate + D-Glyceraldehyde (R02568, EC 4.1.2.13). Catalysed by fructose-bisphosphate aldolase, class II: fba, SOJ16_002183, SOJ16_002516.
  D-Fructose 1-phosphate <=> D-Fructose 1,6-bisphosphate. ATP + D-Fructose 1-phosphate <=> ADP + D-Fructose 1,6-bisphosphate (R13203, EC 2.7.1.56). Catalysed by 1-phosphofructokinase: pfkB (SOJ16_000147).
  D-Fructose <=> D-Fructose 1-phosphate. Protein N(pi)-phospho-L-histidine + D-Fructose <=> Protein histidine + D-Fructose 1-phosphate (R03232, EC 2.7.1.202). Catalysed by fructose PTS system EIIBC or EIIC component: SOJ16_000149.
  beta-D-Glucose <=> beta-D-Glucose 6-phosphate. ATP + beta-D-Glucose <=> ADP + beta-D-Glucose 6-phosphate (R01600, EC 2.7.1.2). Catalysed by glucokinase: SOJ16_000521.
  CTP <=> CMP. CTP + H2O <=> CMP + Diphosphate (R00515, EC 3.6.1.9, 3.6.1.-). Catalysed by nucleoside triphosphate diphosphatase: mazG; nucleoside triphosphate pyrophosphatase: SOJ16_001257.
  Cytidine <=> Uridine. Cytidine + H2O <=> Uridine + Ammonia (R01878, EC 3.5.4.5). Catalysed by cytidine deaminase: SOJ16_001777.
  Cytidine <=> Cytosine. Cytidine + Orthophosphate <=> Cytosine + alpha-D-Ribose 1-phosphate (R02296, EC 2.4.2.2). Catalysed by pyrimidine-nucleoside phosphorylase: SOJ16_001775.
  CMP <=> Cytidine. ATP + Cytidine <=> ADP + CMP (R00513, EC 2.7.1.48). Catalysed by uridine kinase: SOJ16_000498.
  CMP <=> Cytidine. UTP + Cytidine <=> UDP + CMP (R00516). Catalysed by uridine kinase: SOJ16_000498.
  CMP <=> Cytidine. GTP + Cytidine <=> GDP + CMP (R00517, EC 2.7.1.48). Catalysed by uridine kinase: SOJ16_000498.
  CMP <=> Cytidine. dATP + Cytidine <=> dADP + CMP (R01548). Catalysed by uridine kinase: SOJ16_000498.
  CMP <=> Cytidine. dGTP + Cytidine <=> dGDP + CMP (R02091). Catalysed by uridine kinase: SOJ16_000498.
  CMP <=> Cytidine. dCTP + Cytidine <=> dCDP + CMP (R02371). Catalysed by uridine kinase: SOJ16_000498.
  CMP <=> Cytidine. dUTP + Cytidine <=> dUDP + CMP (R02372). Catalysed by uridine kinase: SOJ16_000498.
  CDP <=> CMP. ATP + CMP <=> ADP + CDP (R00512, EC 2.7.4.25). Catalysed by CMP/dCMP kinase: cmk (SOJ16_001282).
  dUDP <=> dUMP. ATP + dUMP <=> ADP + dUDP (R02098, EC 2.7.4.9). Catalysed by dTMP kinase: tmk.
  dUMP <=> dCMP. dCMP + H2O <=> dUMP + Ammonia (R01663, EC 3.5.4.12). Catalysed by dCMP deaminase: SOJ16_000616.
  dUTP <=> UTP. UTP + Formate <=> dUTP + CO2 + H2O (R11635, EC 1.1.98.6). Catalysed by ribonucleoside-triphosphate reductase (formate): SOJ16_000516.
  CTP <=> dCTP. CTP + Formate <=> dCTP + CO2 + H2O (R11636, EC 1.1.98.6). Catalysed by ribonucleoside-triphosphate reductase (formate): SOJ16_000516.
  L-Serine <=> 5,10-Methylenetetrahydromethanopterin. L-Serine + 5,6,7,8-Tetrahydromethanopterin <=> 5,10-Methylenetetrahydromethanopterin + Glycine + H2O (R09099, EC 2.1.2.1). Catalysed by glycine hydroxymethyltransferase: glyA.
  Chitobiose <=> N-Acetyl-alpha-D-glucosamine 1-phosphate. Chitobiose + Orthophosphate <=> N-Acetyl-D-glucosamine + N-Acetyl-alpha-D-glucosamine 1-phosphate (R09942, EC 2.4.1.280). Catalysed by N,N'-diacetylchitobiose phosphorylase: SOJ16_000395.
  Hydroxyproline <=> L-1-Pyrroline-3-hydroxy-5-carboxylate. Hydroxyproline + NAD+ <=> L-1-Pyrroline-3-hydroxy-5-carboxylate + NADH + H+ (R03291, EC 1.5.1.2). Catalysed by pyrroline-5-carboxylate reductase: proC.
  Hydroxyproline <=> L-1-Pyrroline-3-hydroxy-5-carboxylate. Hydroxyproline + NADP+ <=> L-1-Pyrroline-3-hydroxy-5-carboxylate + NADPH + H+ (R03293, EC 1.5.1.2). Catalysed by pyrroline-5-carboxylate reductase: proC.
  alpha-D-Ribose 1-phosphate <=> D-Ribose 5-phosphate (R01057, EC 5.4.2.7). Catalysed by phosphopentomutase: SOJ16_001773.
  UMP <=> UTP. UTP + H2O <=> UMP + Diphosphate (R00662, EC 3.6.1.9, 3.6.1.-). Catalysed by nucleoside triphosphate diphosphatase: mazG; nucleoside triphosphate pyrophosphatase: SOJ16_001257.
  UMP <=> Uracil. UMP + Diphosphate <=> Uracil + 5-Phospho-alpha-D-ribose 1-diphosphate (R00966, EC 2.4.2.9). Catalysed by uracil phosphoribosyltransferase: upp (SOJ16_000615); pyrimidine operon attenuation protein / uracil phosphoribosyltransferase: pyrR (SOJ16_001325).
  UMP <=> Uridine. UTP + Uridine <=> UDP + UMP (R00967). Catalysed by uridine kinase: SOJ16_000498.
  UMP <=> Uridine. GTP + Uridine <=> GDP + UMP (R00968, EC 2.7.1.48). Catalysed by uridine kinase: SOJ16_000498.
  UMP <=> Uridine. ITP + Uridine <=> IDP + UMP (R00970). Catalysed by uridine kinase: SOJ16_000498.
  UMP <=> Uridine. dGTP + Uridine <=> dGDP + UMP (R01880). Catalysed by uridine kinase: SOJ16_000498.
  UMP <=> Uridine. dTTP + Uridine <=> dTDP + UMP (R02097). Catalysed by uridine kinase: SOJ16_000498.
  UMP <=> Uridine. dCTP + Uridine <=> dCDP + UMP (R02327). Catalysed by uridine kinase: SOJ16_000498.
  UMP <=> Uridine. dUTP + Uridine <=> dUDP + UMP (R02332). Catalysed by uridine kinase: SOJ16_000498.
  Thiamin diphosphate <=> Thiamin monophosphate. Thiamin diphosphate + H2O <=> Thiamin monophosphate + Orthophosphate (R00615, EC 3.6.1.-). Catalysed by ribosome biogenesis GTPase / thiamine phosphate phosphatase: rsgA.
  Thiamin diphosphate <=> Thiamin triphosphate. Thiamin diphosphate + ADP <=> Thiamin triphosphate + AMP (R11319, EC 2.7.4.3). Catalysed by adenylate kinase: SOJ16_001722.
  meso-2,6-Diaminoheptanedioate <=> UDP-N-acetylmuramoyl-L-alanyl-gamma-D-glutamyl-meso-2,6-diaminopimelate. ATP + UDP-N-acetylmuramoyl-L-alanyl-D-glutamate + meso-2,6-Diaminoheptanedioate <=> ADP + Orthophosphate + UDP-N-acetylmuramoyl-L-alanyl-gamma-D-glutamyl-meso-2,6-diaminopimelate (R02788, EC 6.3.2.13). Catalysed by UDP-N-acetylmuramoyl-L-alanyl-D-glutamate--2,6-diaminopimelate ligase: SOJ16_000768.
  UDP-N-acetylmuramoyl-L-alanyl-gamma-D-glutamyl-meso-2,6-diaminopimelate <=> UDP-N-acetylmuramoyl-L-alanyl-D-glutamyl-6-carboxy-L-lysyl-D-alanyl-D-alanine. ATP + UDP-N-acetylmuramoyl-L-alanyl-gamma-D-glutamyl-meso-2,6-diaminopimelate + D-Alanyl-D-alanine <=> ADP + Orthophosphate + UDP-N-acetylmuramoyl-L-alanyl-D-glutamyl-6-carboxy-L-lysyl-D-alanyl-D-alanine (R04617, EC 6.3.2.10). Catalysed by UDP-N-acetylmuramoyl-tripeptide--D-alanyl-D-alanine ligase: murF (SOJ16_000769).
  UDP-N-acetylmuramoyl-L-alanyl-D-glutamyl-6-carboxy-L-lysyl-D-alanyl-D-alanine <=> Undecaprenyl-diphospho-N-acetylmuramoyl-L-alanyl-D-glutamyl-meso-2,6-diaminopimeloyl-D-alanyl-D-alanine. UDP-N-acetylmuramoyl-L-alanyl-D-glutamyl-6-carboxy-L-lysyl-D-alanyl-D-alanine + di-trans,poly-cis-Undecaprenyl phosphate <=> UMP + Undecaprenyl-diphospho-N-acetylmuramoyl-L-alanyl-D-glutamyl-meso-2,6-diaminopimeloyl-D-alanyl-D-alanine (R05630, EC 2.7.8.13). Catalysed by phospho-N-acetylmuramoyl-pentapeptide-transferase: mraY (SOJ16_000770).
  Undecaprenyl-diphospho-N-acetylmuramoyl-L-alanyl-D-glutamyl-meso-2,6-diaminopimeloyl-D-alanyl-D-alanine <=> Undecaprenyl-diphospho-N-acetylmuramoyl-(N-acetylglucosamine)-L-alanyl-D-glutamyl-meso-2,6-diaminopimeloyl-D-alanyl-D-alanine. Undecaprenyl-diphospho-N-acetylmuramoyl-L-alanyl-D-glutamyl-meso-2,6-diaminopimeloyl-D-alanyl-D-alanine + UDP-N-acetyl-alpha-D-glucosamine <=> Undecaprenyl-diphospho-N-acetylmuramoyl-(N-acetylglucosamine)-L-alanyl-D-glutamyl-meso-2,6-diaminopimeloyl-D-alanyl-D-alanine + UDP (R05032, EC 2.4.1.227). Catalysed by UDP-N-acetylglucosamine--N-acetylmuramyl-(pentapeptide) pyrophosphoryl-undecaprenol N-acetylglucosamine transferase: murG (SOJ16_000773).
